One subsystem of Lactobacillus fructivorans DmCS_002 (Tjmoutinho/Lactobacillus), a genome-scale metabolic model of Fructilactobacillus fructivorans: 3 reactions and 4 genes.
The model file names no subsystems; reactions are grouped by the subsystem or pathway that their identifiers have in BiGG, VMH, KEGG or MetaCyc, so a group may be only a fragment of its pathway.

- H2O + Inositol 3-phosphate => Phosphate + L-Inositol in the cytosol. 1D-myo-Inositol 3-phosphate phosphohydrolase (EC 3.1.3.25), encoded by 1614_._7_._peg_._1067.
- ATP + Streptomycin <=> ADP + Streptomycin 6-phosphate in the cytosol. ATP:streptomycin 6-phosphotransferase (EC 2.7.1.72), encoded by 1614_._7_._peg_._462 or 1614_._7_._peg_._685.
- ATP + D-Glucose <=> ADP + H+ + D-glucose-6-phosphate in the cytosol. ATP:D-glucose 6-phosphotransferase (EC 2.7.1.1, 2.7.1.2), encoded by 1614_._7_._peg_._527.

Subsystem: Streptomycin biosynthesis